A KEGG organism pathway
Organism: Yersinia pseudotuberculosis IP 31758 (serotype O:1b) (Prokaryotes > Bacteria > Enterobacteria > Yersinia)
Derived from the reference map by orthology, which does not show that the pathway is active here.

## Reaction sequence 1
(1) Acetyl-[acyl-carrier protein] + Malonyl-[acyl-carrier protein] => Acetoacetyl-[acp]. Acetyl-[acyl-carrier protein] + Malonyl-[acyl-carrier protein] <=> Acetoacetyl-[acp] + CO2 + Acyl-carrier protein (R04355, EC 2.3.1.179, 2.3.1.41). Catalysed by 3-oxoacyl-[acyl-carrier-protein] synthase I: fabB (YpsIP31758_1411), YpsIP31758_2520; 3-oxoacyl-[acyl-carrier-protein] synthase II: fabF (YpsIP31758_1580), YpsIP31758_2547.
(2) Acetoacetyl-[acp] => (3R)-3-Hydroxybutanoyl-[acyl-carrier protein]. (3R)-3-Hydroxybutanoyl-[acyl-carrier protein] + NADP+ <=> Acetoacetyl-[acp] + NADPH + H+ (R04533, EC 1.1.1.100). Catalysed by 3-oxoacyl-[acyl-carrier protein] reductase: fabG (YpsIP31758_1578), YpsIP31758_2519.
(3) (3R)-3-Hydroxybutanoyl-[acyl-carrier protein] => But-2-enoyl-[acyl-carrier protein]. (3R)-3-Hydroxybutanoyl-[acyl-carrier protein] <=> But-2-enoyl-[acyl-carrier protein] + H2O (R04428, EC 4.2.1.59). Catalysed by 3-hydroxyacyl-[acyl-carrier protein] dehydratase / trans-2-decenoyl-[acyl-carrier protein] isomerase: fabA (YpsIP31758_2546); 3-hydroxyacyl-[acyl-carrier-protein] dehydratase: fabZ (YpsIP31758_1024), YpsIP31758_2521.
(4) But-2-enoyl-[acyl-carrier protein] => Butyryl-[acp]. Butyryl-[acp] + NAD+ <=> But-2-enoyl-[acyl-carrier protein] + NADH + H+ (R04429, EC 1.3.1.9). Catalysed by enoyl-[acyl-carrier protein] reductase / trans-2-enoyl-CoA reductase (NAD+): YpsIP31758_4159.
(5) Butyryl-[acp] + Malonyl-[acyl-carrier protein] => 3-Oxohexanoyl-[acp]. Butyryl-[acp] + Malonyl-[acyl-carrier protein] <=> 3-Oxohexanoyl-[acp] + CO2 + Acyl-carrier protein (R04952, EC 2.3.1.179, 2.3.1.41). Catalysed by 3-oxoacyl-[acyl-carrier-protein] synthase I: fabB, YpsIP31758_2520; 3-oxoacyl-[acyl-carrier-protein] synthase II: fabF, YpsIP31758_2547.
(6) 3-Oxohexanoyl-[acp] => (3R)-3-Hydroxyhexanoyl-[acyl-carrier protein]. (3R)-3-Hydroxyhexanoyl-[acyl-carrier protein] + NADP+ <=> 3-Oxohexanoyl-[acp] + NADPH + H+ (R04953, EC 1.1.1.100). Catalysed by 3-oxoacyl-[acyl-carrier protein] reductase: fabG, YpsIP31758_2519.
(7) (3R)-3-Hydroxyhexanoyl-[acyl-carrier protein] => trans-Hex-2-enoyl-[acp]. (3R)-3-Hydroxyhexanoyl-[acyl-carrier protein] <=> trans-Hex-2-enoyl-[acp] + H2O (R04954, EC 4.2.1.59). Catalysed by 3-hydroxyacyl-[acyl-carrier protein] dehydratase / trans-2-decenoyl-[acyl-carrier protein] isomerase: fabA; 3-hydroxyacyl-[acyl-carrier-protein] dehydratase: fabZ, YpsIP31758_2521.
(8) trans-Hex-2-enoyl-[acp] => Hexanoyl-[acp]. Hexanoyl-[acp] + NAD+ <=> trans-Hex-2-enoyl-[acp] + NADH + H+ (R04955, EC 1.3.1.9). Catalysed by enoyl-[acyl-carrier protein] reductase / trans-2-enoyl-CoA reductase (NAD+): YpsIP31758_4159.
(9) Hexanoyl-[acp] + Malonyl-[acyl-carrier protein] => 3-Oxooctanoyl-[acp]. Hexanoyl-[acp] + Malonyl-[acyl-carrier protein] <=> 3-Oxooctanoyl-[acp] + CO2 + Acyl-carrier protein (R04957, EC 2.3.1.179, 2.3.1.41). Catalysed by 3-oxoacyl-[acyl-carrier-protein] synthase I: fabB, YpsIP31758_2520; 3-oxoacyl-[acyl-carrier-protein] synthase II: fabF, YpsIP31758_2547.
(10) 3-Oxooctanoyl-[acp] => (3R)-3-Hydroxyoctanoyl-[acyl-carrier protein]. (3R)-3-Hydroxyoctanoyl-[acyl-carrier protein] + NADP+ <=> 3-Oxooctanoyl-[acp] + NADPH + H+ (R04536, EC 1.1.1.100). Catalysed by 3-oxoacyl-[acyl-carrier protein] reductase: fabG, YpsIP31758_2519.
(11) (3R)-3-Hydroxyoctanoyl-[acyl-carrier protein] => trans-Oct-2-enoyl-[acp]. (3R)-3-Hydroxyoctanoyl-[acyl-carrier protein] <=> trans-Oct-2-enoyl-[acp] + H2O (R04537, EC 4.2.1.59). Catalysed by 3-hydroxyacyl-[acyl-carrier protein] dehydratase / trans-2-decenoyl-[acyl-carrier protein] isomerase: fabA; 3-hydroxyacyl-[acyl-carrier-protein] dehydratase: fabZ, YpsIP31758_2521.
(12) trans-Oct-2-enoyl-[acp] => Octanoyl-[acp]. Octanoyl-[acp] + NAD+ <=> trans-Oct-2-enoyl-[acp] + NADH + H+ (R04958, EC 1.3.1.9). Catalysed by enoyl-[acyl-carrier protein] reductase / trans-2-enoyl-CoA reductase (NAD+): YpsIP31758_4159.
(13) Octanoyl-[acp] + Malonyl-[acyl-carrier protein] => 3-Oxodecanoyl-[acp]. Octanoyl-[acp] + Malonyl-[acyl-carrier protein] <=> 3-Oxodecanoyl-[acp] + CO2 + Acyl-carrier protein (R04960, EC 2.3.1.179, 2.3.1.41). Catalysed by 3-oxoacyl-[acyl-carrier-protein] synthase I: fabB, YpsIP31758_2520; 3-oxoacyl-[acyl-carrier-protein] synthase II: fabF, YpsIP31758_2547.
(14) 3-Oxodecanoyl-[acp] => (3R)-3-Hydroxydecanoyl-[acyl-carrier protein]. (3R)-3-Hydroxydecanoyl-[acyl-carrier protein] + NADP+ <=> 3-Oxodecanoyl-[acp] + NADPH (R04534, EC 1.1.1.100). Catalysed by 3-oxoacyl-[acyl-carrier protein] reductase: fabG, YpsIP31758_2519.
(15) (3R)-3-Hydroxydecanoyl-[acyl-carrier protein] => trans-Dec-2-enoyl-[acp]. (3R)-3-Hydroxydecanoyl-[acyl-carrier protein] <=> trans-Dec-2-enoyl-[acp] + H2O (R04535, EC 4.2.1.59). Catalysed by 3-hydroxyacyl-[acyl-carrier protein] dehydratase / trans-2-decenoyl-[acyl-carrier protein] isomerase: fabA; 3-hydroxyacyl-[acyl-carrier-protein] dehydratase: fabZ, YpsIP31758_2521.
(16) trans-Dec-2-enoyl-[acp] => Decanoyl-[acp]. Decanoyl-[acp] + NAD+ <=> trans-Dec-2-enoyl-[acp] + NADH + H+ (R04961, EC 1.3.1.9). Catalysed by enoyl-[acyl-carrier protein] reductase / trans-2-enoyl-CoA reductase (NAD+): YpsIP31758_4159.
(17) Decanoyl-[acp] + Malonyl-[acyl-carrier protein] => 3-Oxododecanoyl-[acp]. Decanoyl-[acp] + Malonyl-[acyl-carrier protein] <=> 3-Oxododecanoyl-[acp] + CO2 + Acyl-carrier protein (R04963, EC 2.3.1.179, 2.3.1.41). Catalysed by 3-oxoacyl-[acyl-carrier-protein] synthase I: fabB, YpsIP31758_2520; 3-oxoacyl-[acyl-carrier-protein] synthase II: fabF, YpsIP31758_2547.
(18) 3-Oxododecanoyl-[acp] => (3R)-3-Hydroxydodecanoyl-[acyl-carrier protein]. (3R)-3-Hydroxydodecanoyl-[acyl-carrier protein] + NADP+ <=> 3-Oxododecanoyl-[acp] + NADPH + H+ (R04964, EC 1.1.1.100). Catalysed by 3-oxoacyl-[acyl-carrier protein] reductase: fabG, YpsIP31758_2519.
(19) (3R)-3-Hydroxydodecanoyl-[acyl-carrier protein] => trans-Dodec-2-enoyl-[acp]. (3R)-3-Hydroxydodecanoyl-[acyl-carrier protein] <=> trans-Dodec-2-enoyl-[acp] + H2O (R04965, EC 4.2.1.59). Catalysed by 3-hydroxyacyl-[acyl-carrier protein] dehydratase / trans-2-decenoyl-[acyl-carrier protein] isomerase: fabA; 3-hydroxyacyl-[acyl-carrier-protein] dehydratase: fabZ, YpsIP31758_2521.
(20) trans-Dodec-2-enoyl-[acp] => Dodecanoyl-[acyl-carrier protein]. Dodecanoyl-[acyl-carrier protein] + NAD+ <=> trans-Dodec-2-enoyl-[acp] + NADH + H+ (R04724, EC 1.3.1.9). Catalysed by enoyl-[acyl-carrier protein] reductase / trans-2-enoyl-CoA reductase (NAD+): YpsIP31758_4159.
(21) Dodecanoyl-[acyl-carrier protein] + Malonyl-[acyl-carrier protein] => 3-Oxotetradecanoyl-[acp]. Dodecanoyl-[acyl-carrier protein] + Malonyl-[acyl-carrier protein] <=> 3-Oxotetradecanoyl-[acp] + CO2 + Acyl-carrier protein (R04726, EC 2.3.1.179, 2.3.1.41). Catalysed by 3-oxoacyl-[acyl-carrier-protein] synthase I: fabB, YpsIP31758_2520; 3-oxoacyl-[acyl-carrier-protein] synthase II: fabF, YpsIP31758_2547.
(22) 3-Oxotetradecanoyl-[acp] => (3R)-3-Hydroxytetradecanoyl-[acyl-carrier protein]. (3R)-3-Hydroxytetradecanoyl-[acyl-carrier protein] + NADP+ <=> 3-Oxotetradecanoyl-[acp] + NADPH + H+ (R04566, EC 1.1.1.100). Catalysed by 3-oxoacyl-[acyl-carrier protein] reductase: fabG, YpsIP31758_2519.
(23) (3R)-3-Hydroxytetradecanoyl-[acyl-carrier protein] => trans-Tetradec-2-enoyl-[acp]. (3R)-3-Hydroxytetradecanoyl-[acyl-carrier protein] <=> trans-Tetradec-2-enoyl-[acp] + H2O (R04568, EC 4.2.1.59). Catalysed by 3-hydroxyacyl-[acyl-carrier protein] dehydratase / trans-2-decenoyl-[acyl-carrier protein] isomerase: fabA; 3-hydroxyacyl-[acyl-carrier-protein] dehydratase: fabZ, YpsIP31758_2521.
(24) trans-Tetradec-2-enoyl-[acp] => Tetradecanoyl-[acp]. Tetradecanoyl-[acp] + NAD+ <=> trans-Tetradec-2-enoyl-[acp] + NADH + H+ (R04966, EC 1.3.1.9). Catalysed by enoyl-[acyl-carrier protein] reductase / trans-2-enoyl-CoA reductase (NAD+): YpsIP31758_4159.
(25) Tetradecanoyl-[acp] + Malonyl-[acyl-carrier protein] => 3-Oxohexadecanoyl-[acp]. Tetradecanoyl-[acp] + Malonyl-[acyl-carrier protein] <=> 3-Oxohexadecanoyl-[acp] + CO2 + Acyl-carrier protein (R04968, EC 2.3.1.179, 2.3.1.41). Catalysed by 3-oxoacyl-[acyl-carrier-protein] synthase I: fabB, YpsIP31758_2520; 3-oxoacyl-[acyl-carrier-protein] synthase II: fabF, YpsIP31758_2547.
(26) 3-Oxohexadecanoyl-[acp] => (3R)-3-Hydroxypalmitoyl-[acyl-carrier protein]. (3R)-3-Hydroxypalmitoyl-[acyl-carrier protein] + NADP+ <=> 3-Oxohexadecanoyl-[acp] + NADPH + H+ (R04543, EC 1.1.1.100). Catalysed by 3-oxoacyl-[acyl-carrier protein] reductase: fabG, YpsIP31758_2519.
(27) (3R)-3-Hydroxypalmitoyl-[acyl-carrier protein] => trans-Hexadec-2-enoyl-[acp]. (3R)-3-Hydroxypalmitoyl-[acyl-carrier protein] <=> trans-Hexadec-2-enoyl-[acp] + H2O (R04544, EC 4.2.1.59). Catalysed by 3-hydroxyacyl-[acyl-carrier protein] dehydratase / trans-2-decenoyl-[acyl-carrier protein] isomerase: fabA; 3-hydroxyacyl-[acyl-carrier-protein] dehydratase: fabZ, YpsIP31758_2521.
(28) trans-Hexadec-2-enoyl-[acp] => Hexadecanoyl-[acp]. Hexadecanoyl-[acp] + NAD+ <=> trans-Hexadec-2-enoyl-[acp] + NADH + H+ (R04969, EC 1.3.1.9). Catalysed by enoyl-[acyl-carrier protein] reductase / trans-2-enoyl-CoA reductase (NAD+): YpsIP31758_4159.

## Reaction sequence 2 (genes listed for only part of it)
(1) Palmitoyl-CoA => trans-Hexadec-2-enoyl-CoA. Palmitoyl-CoA + FAD <=> trans-Hexadec-2-enoyl-CoA + FADH2 (R01279, EC 1.3.99.-). Catalysed by acyl-CoA dehydrogenase: YpsIP31758_3171.
(2) trans-Hexadec-2-enoyl-CoA <=> (S)-3-Hydroxyhexadecanoyl-CoA. (S)-3-Hydroxyhexadecanoyl-CoA <=> trans-Hexadec-2-enoyl-CoA + H2O (R04738, EC 4.2.1.17). Catalysed by 3-hydroxyacyl-CoA dehydrogenase / enoyl-CoA hydratase / 3-hydroxybutyryl-CoA epimerase: fadJ (YpsIP31758_1400); 3-hydroxyacyl-CoA dehydrogenase / enoyl-CoA hydratase / 3-hydroxybutyryl-CoA epimerase / enoyl-CoA isomerase: fadB (YpsIP31758_0283).
(3) (S)-3-Hydroxyhexadecanoyl-CoA <=> 3-Oxopalmitoyl-CoA. (S)-3-Hydroxyhexadecanoyl-CoA + NAD+ <=> 3-Oxopalmitoyl-CoA + NADH + H+ (R04737, EC 1.1.1.35). Catalysed by 3-hydroxyacyl-CoA dehydrogenase / enoyl-CoA hydratase / 3-hydroxybutyryl-CoA epimerase: fadJ; 3-hydroxyacyl-CoA dehydrogenase / enoyl-CoA hydratase / 3-hydroxybutyryl-CoA epimerase / enoyl-CoA isomerase: fadB.
(4) 3-Oxopalmitoyl-CoA <=> Tetradecanoyl-CoA + Acetyl-CoA. Tetradecanoyl-CoA + Acetyl-CoA <=> CoA + 3-Oxopalmitoyl-CoA (R03991, EC 2.3.1.16). Catalysed by acetyl-CoA acyltransferase: fadA (YpsIP31758_0282), fadI (YpsIP31758_1399).
(5) Tetradecanoyl-CoA => trans-Tetradec-2-enoyl-CoA. Tetradecanoyl-CoA + FAD <=> trans-Tetradec-2-enoyl-CoA + FADH2 (R03990, EC 1.3.99.-). Catalysed by acyl-CoA dehydrogenase: YpsIP31758_3171.
(6) trans-Tetradec-2-enoyl-CoA <=> (S)-3-Hydroxytetradecanoyl-CoA. (S)-3-Hydroxytetradecanoyl-CoA <=> trans-Tetradec-2-enoyl-CoA + H2O (R04740, EC 4.2.1.17). Catalysed by 3-hydroxyacyl-CoA dehydrogenase / enoyl-CoA hydratase / 3-hydroxybutyryl-CoA epimerase: fadJ; 3-hydroxyacyl-CoA dehydrogenase / enoyl-CoA hydratase / 3-hydroxybutyryl-CoA epimerase / enoyl-CoA isomerase: fadB.
(7) (S)-3-Hydroxytetradecanoyl-CoA <=> 3-Oxotetradecanoyl-CoA. (S)-3-Hydroxytetradecanoyl-CoA + NAD+ <=> 3-Oxotetradecanoyl-CoA + NADH (R04739, EC 1.1.1.35). Catalysed by 3-hydroxyacyl-CoA dehydrogenase / enoyl-CoA hydratase / 3-hydroxybutyryl-CoA epimerase: fadJ; 3-hydroxyacyl-CoA dehydrogenase / enoyl-CoA hydratase / 3-hydroxybutyryl-CoA epimerase / enoyl-CoA isomerase: fadB.
(8) 3-Oxotetradecanoyl-CoA <=> Lauroyl-CoA + Acetyl-CoA. Lauroyl-CoA + Acetyl-CoA <=> CoA + 3-Oxotetradecanoyl-CoA (R03858, EC 2.3.1.16). Catalysed by acetyl-CoA acyltransferase: fadA, fadI.
(9) Lauroyl-CoA => 2-trans-Dodecenoyl-CoA. Lauroyl-CoA + FAD <=> 2-trans-Dodecenoyl-CoA + FADH2 (R03857, EC 1.3.99.-). Catalysed by acyl-CoA dehydrogenase: YpsIP31758_3171.
(10) 2-trans-Dodecenoyl-CoA <=> (S)-3-Hydroxydodecanoyl-CoA. (S)-3-Hydroxydodecanoyl-CoA <=> 2-trans-Dodecenoyl-CoA + H2O (R04170, EC 4.2.1.17). Catalysed by 3-hydroxyacyl-CoA dehydrogenase / enoyl-CoA hydratase / 3-hydroxybutyryl-CoA epimerase: fadJ; 3-hydroxyacyl-CoA dehydrogenase / enoyl-CoA hydratase / 3-hydroxybutyryl-CoA epimerase / enoyl-CoA isomerase: fadB.
(11) (S)-3-Hydroxydodecanoyl-CoA <=> 3-Oxododecanoyl-CoA. (S)-3-Hydroxydodecanoyl-CoA + NAD+ <=> 3-Oxododecanoyl-CoA + NADH + H+ (R04741, EC 1.1.1.35). Catalysed by 3-hydroxyacyl-CoA dehydrogenase / enoyl-CoA hydratase / 3-hydroxybutyryl-CoA epimerase: fadJ; 3-hydroxyacyl-CoA dehydrogenase / enoyl-CoA hydratase / 3-hydroxybutyryl-CoA epimerase / enoyl-CoA isomerase: fadB.
(12) 3-Oxododecanoyl-CoA <=> Decanoyl-CoA + Acetyl-CoA. Decanoyl-CoA + Acetyl-CoA <=> CoA + 3-Oxododecanoyl-CoA (R04742, EC 2.3.1.16). Catalysed by acetyl-CoA acyltransferase: fadA, fadI.
(13) Decanoyl-CoA => trans-Dec-2-enoyl-CoA. Decanoyl-CoA + FAD <=> trans-Dec-2-enoyl-CoA + FADH2 (R04754, EC 1.3.99.-). Catalysed by acyl-CoA dehydrogenase: YpsIP31758_3171.
(14) trans-Dec-2-enoyl-CoA <=> (S)-Hydroxydecanoyl-CoA. (S)-Hydroxydecanoyl-CoA <=> trans-Dec-2-enoyl-CoA + H2O (R04744, EC 4.2.1.17). Catalysed by 3-hydroxyacyl-CoA dehydrogenase / enoyl-CoA hydratase / 3-hydroxybutyryl-CoA epimerase: fadJ; 3-hydroxyacyl-CoA dehydrogenase / enoyl-CoA hydratase / 3-hydroxybutyryl-CoA epimerase / enoyl-CoA isomerase: fadB.
(15) (S)-Hydroxydecanoyl-CoA <=> 3-Oxodecanoyl-CoA. Reaction R04743. No gene is listed for this step.
(16) 3-Oxodecanoyl-CoA <=> Octanoyl-CoA + Acetyl-CoA. Octanoyl-CoA + Acetyl-CoA <=> CoA + 3-Oxodecanoyl-CoA (R03778, EC 2.3.1.16). Catalysed by acetyl-CoA acyltransferase: fadA, fadI.
(17) Octanoyl-CoA => trans-Oct-2-enoyl-CoA. Octanoyl-CoA + FAD <=> trans-Oct-2-enoyl-CoA + FADH2 (R03777, EC 1.3.99.-). Catalysed by acyl-CoA dehydrogenase: YpsIP31758_3171.
(18) trans-Oct-2-enoyl-CoA <=> (S)-3-Hydroxyoctanoyl-CoA. (S)-3-Hydroxyoctanoyl-CoA <=> trans-Oct-2-enoyl-CoA + H2O (R04746, EC 4.2.1.17). Catalysed by 3-hydroxyacyl-CoA dehydrogenase / enoyl-CoA hydratase / 3-hydroxybutyryl-CoA epimerase: fadJ; 3-hydroxyacyl-CoA dehydrogenase / enoyl-CoA hydratase / 3-hydroxybutyryl-CoA epimerase / enoyl-CoA isomerase: fadB.
(19) (S)-3-Hydroxyoctanoyl-CoA <=> 3-Oxooctanoyl-CoA. (S)-3-Hydroxyoctanoyl-CoA + NAD+ <=> 3-Oxooctanoyl-CoA + NADH + H+ (R04745, EC 1.1.1.35). Catalysed by 3-hydroxyacyl-CoA dehydrogenase / enoyl-CoA hydratase / 3-hydroxybutyryl-CoA epimerase: fadJ; 3-hydroxyacyl-CoA dehydrogenase / enoyl-CoA hydratase / 3-hydroxybutyryl-CoA epimerase / enoyl-CoA isomerase: fadB.
(20) 3-Oxooctanoyl-CoA <=> Hexanoyl-CoA + Acetyl-CoA. Hexanoyl-CoA + Acetyl-CoA <=> CoA + 3-Oxooctanoyl-CoA (R04747, EC 2.3.1.16). Catalysed by acetyl-CoA acyltransferase: fadA, fadI.
(21) Hexanoyl-CoA => trans-Hex-2-enoyl-CoA. Hexanoyl-CoA + FAD <=> trans-Hex-2-enoyl-CoA + FADH2 (R04751, EC 1.3.99.-). Catalysed by acyl-CoA dehydrogenase: YpsIP31758_3171.
(22) trans-Hex-2-enoyl-CoA <=> (S)-Hydroxyhexanoyl-CoA. (S)-Hydroxyhexanoyl-CoA <=> trans-Hex-2-enoyl-CoA + H2O (R04749, EC 4.2.1.17). Catalysed by 3-hydroxyacyl-CoA dehydrogenase / enoyl-CoA hydratase / 3-hydroxybutyryl-CoA epimerase: fadJ; 3-hydroxyacyl-CoA dehydrogenase / enoyl-CoA hydratase / 3-hydroxybutyryl-CoA epimerase / enoyl-CoA isomerase: fadB.
(23) (S)-Hydroxyhexanoyl-CoA <=> 3-Oxohexanoyl-CoA. (S)-Hydroxyhexanoyl-CoA + NAD+ <=> 3-Oxohexanoyl-CoA + NADH + H+ (R04748, EC 1.1.1.35). Catalysed by 3-hydroxyacyl-CoA dehydrogenase / enoyl-CoA hydratase / 3-hydroxybutyryl-CoA epimerase: fadJ; 3-hydroxyacyl-CoA dehydrogenase / enoyl-CoA hydratase / 3-hydroxybutyryl-CoA epimerase / enoyl-CoA isomerase: fadB.
(24) 3-Oxohexanoyl-CoA <=> Butanoyl-CoA + Acetyl-CoA. Acetyl-CoA + Butanoyl-CoA <=> CoA + 3-Oxohexanoyl-CoA (R01177, EC 2.3.1.16). Catalysed by acetyl-CoA acyltransferase: fadA, fadI.
(25) Butanoyl-CoA <=> Crotonoyl-CoA. Butanoyl-CoA + FAD <=> FADH2 + Crotonoyl-CoA (R01175, EC 1.3.99.-). Catalysed by acyl-CoA dehydrogenase: YpsIP31758_3171.
(26) Crotonoyl-CoA <=> (S)-3-Hydroxybutanoyl-CoA. (S)-3-Hydroxybutanoyl-CoA <=> Crotonoyl-CoA + H2O (R03026, EC 4.2.1.17). Catalysed by 3-hydroxyacyl-CoA dehydrogenase / enoyl-CoA hydratase / 3-hydroxybutyryl-CoA epimerase: fadJ; 3-hydroxyacyl-CoA dehydrogenase / enoyl-CoA hydratase / 3-hydroxybutyryl-CoA epimerase / enoyl-CoA isomerase: fadB.
(27) (S)-3-Hydroxybutanoyl-CoA <=> Acetoacetyl-CoA. (S)-3-Hydroxybutanoyl-CoA + NAD+ <=> Acetoacetyl-CoA + NADH + H+ (R01975, EC 1.1.1.35). Catalysed by 3-hydroxyacyl-CoA dehydrogenase / enoyl-CoA hydratase / 3-hydroxybutyryl-CoA epimerase: fadJ; 3-hydroxyacyl-CoA dehydrogenase / enoyl-CoA hydratase / 3-hydroxybutyryl-CoA epimerase / enoyl-CoA isomerase: fadB.
(28) Acetoacetyl-CoA <=> Acetyl-CoA. 2 Acetyl-CoA <=> CoA + Acetoacetyl-CoA (R00238, EC 2.3.1.16). Catalysed by acetyl-CoA acyltransferase: fadA, fadI.

## Reaction sequence 3 (genes listed for only part of it)
(1) Acetyl-CoA => Malonyl-CoA. ATP + Acetyl-CoA + HCO3- <=> ADP + Orthophosphate + Malonyl-CoA (R00742, EC 6.4.1.2). Catalysed by acetyl-CoA carboxylase, biotin carboxylase subunit: accC (YpsIP31758_0391); acetyl-CoA carboxylase carboxyl transferase subunit alpha: accA (YpsIP31758_1029); acetyl-CoA carboxylase carboxyl transferase subunit beta: accD (YpsIP31758_1422); acetyl-CoA carboxylase biotin carboxyl carrier protein: accB (YpsIP31758_0392).
(2) Malonyl-CoA => Malonyl-[acyl-carrier protein]. Malonyl-CoA + Acyl-carrier protein <=> CoA + Malonyl-[acyl-carrier protein] (R01626, EC 2.3.1.39). Catalysed by [acyl-carrier-protein] S-malonyltransferase: fabD (YpsIP31758_1577), YpsIP31758_2512.
(3) From the substrate of step 1: Acetyl-CoA => Acetyl-[acyl-carrier protein]. Reaction R01624. No gene is listed for this step.
(4) Acetyl-[acyl-carrier protein] + Malonyl-[acyl-carrier protein] => Acetoacetyl-[acp]. Reaction R04355 (fabB, YpsIP31758_2520, fabF, YpsIP31758_2547), as in step 1 of reaction sequence 1.
- Alternative to steps 3-4: Acetyl-CoA + Malonyl-[acyl-carrier protein] => Acetoacetyl-[acp]. Acetyl-CoA + Malonyl-[acyl-carrier protein] <=> Acetoacetyl-[acp] + CoA + CO2 (R10707, EC 2.3.1.180). Catalysed by 3-oxoacyl-[acyl-carrier-protein] synthase III: fabH (YpsIP31758_1576), YpsIP31758_2108.

## Further reactions
- Hexadecanoic acid => Palmitoyl-CoA. ATP + Hexadecanoic acid + CoA <=> AMP + Palmitoyl-CoA + Diphosphate (R01280, EC 6.2.1.3). Catalysed by long-chain-fatty-acid---CoA ligase: fadD (YpsIP31758_2014), YpsIP31758_3402.
- Hexadecanoyl-[acp] => 3-Oxostearoyl-[acp]. Hexadecanoyl-[acp] + Malonyl-[acyl-carrier protein] <=> 3-Oxostearoyl-[acp] + Acyl-carrier protein + CO2 (R07762, EC 2.3.1.179, 2.3.1.41). Catalysed by 3-oxoacyl-[acyl-carrier-protein] synthase I: fabB, YpsIP31758_2520; 3-oxoacyl-[acyl-carrier-protein] synthase II: fabF, YpsIP31758_2547.
- 3-Oxostearoyl-[acp] => (3R)-3-Hydroxyoctadecanoyl-[acyl-carrier protein]. 3-Oxostearoyl-[acp] + NADPH + H+ <=> (3R)-3-Hydroxyoctadecanoyl-[acyl-carrier protein] + NADP+ (R07763, EC 1.1.1.100). Catalysed by 3-oxoacyl-[acyl-carrier protein] reductase: fabG, YpsIP31758_2519.
- (3R)-3-Hydroxyoctadecanoyl-[acyl-carrier protein] => (2E)-Octadecenoyl-[acp]. (3R)-3-Hydroxyoctadecanoyl-[acyl-carrier protein] <=> (2E)-Octadecenoyl-[acp] + H2O (R07764, EC 2.3.1.-, 4.2.1.-). Catalysed by 3-hydroxyacyl-[acyl-carrier-protein] dehydratase: fabZ, YpsIP31758_2521.

The pathway described above: Fatty acid metabolism - Yersinia pseudotuberculosis IP 31758 (serotype O:1b)
KEGG pathway ypi01212
Class: Pathway map

## Modules complete in this genome
- beta-Oxidation, acyl-CoA synthesis (M00086)
- Fatty acid biosynthesis, initiation (M00082)
- Fatty acid biosynthesis, elongation (M00083)
- beta-Oxidation (M00087)
